One subsystem of S. aureus iSB619 (desmondlun/MOST), a genome-scale metabolic model of Staphylococcus aureus subsp. aureus N315: 3 reactions and 3 genes.

1. GMP reductase, EC 1.7.1.7
   GMP + 2 H+ + NADPH => IMP + NADP+ + Ammonium  (model)
   Genes: SA1172

2. uridylate kinase (dUMP), EC 2.7.4.13, 2.7.4.4, 2.7.4.9
   ATP + dUMP <=> ADP + dUDP  (model)
   Genes: SA1101

3. xanthine phosphoribosyltransferase, EC 2.4.2.22
   5-Phospho-alpha-D-ribose 1-diphosphate + Xanthine => Diphosphate + Xanthosine 5'-phosphate  (model)
   Genes: SA0373

Subsystem: Nucleotide Metabolism